Thiamine metabolism in Escherichia coli str K 12 substr W3110
Subsystem of AGORA2 Escherichia coli str K 12 substr W3110, a genome-scale metabolic model of Escherichia coli str K 12 substr W3110, version 2.01. It holds 14 reactions and 14 genes.

1. 4-amino-5-hydroxymethyl-2-methylpyrimidine synthetase
   5-amino-1-(5-phospho-D-ribosyl)imidazole + H2O → 4-Amino-5-hydroxymethyl-2-methylpyrimidine + glycolaldehyde + 0.5 O2 + phosphate  (cytosol)
   Genes: Y75_RS17115

2. hydroxymethylpyrimidine kinase (ATP), EC 2.7.1.49
   4-Amino-5-hydroxymethyl-2-methylpyrimidine + ATP → 4-Amino-2-methyl-5-phosphomethylpyrimidine + ADP + H+  (cytosol)
   Genes: Y75_RS11030

3. phosphomethylpyrimidine kinase, EC 2.7.4.7
   4-Amino-2-methyl-5-phosphomethylpyrimidine + ATP → 2-Methyl-4-amino-5-hydroxymethylpyrimidine diphosphate + ADP  (cytosol)
   Genes: 316407.3.2037_18.peg

4. thiamine-phosphate diphosphorylase, EC 2.5.1.3
   2-Methyl-4-amino-5-hydroxymethylpyrimidine diphosphate + 4-Methyl-5-(2-phosphoethyl)-thiazole + H+ → Diphosphate + Thiamin monophosphate  (cytosol)
   Genes: Y75_RS17120

5. Thiamin Phosphatase, EC 3.1.3.1, 3.1.3.100, 3.1.3.2
   H2O + Thiamin monophosphate → phosphate + Thiamin  (cytosol)

6. thiamine kinase, EC 2.7.1.89
   ATP + Thiamin → ADP + H+ + Thiamin monophosphate  (cytosol)
   Genes: Y75_RS05785

7. thiamine-phosphate kinase, EC 2.7.4.16
   ATP + Thiamin monophosphate → ADP + Thiamine diphosphate  (cytosol)
   Genes: Y75_RS02145

8. Thiamine-phosphate diphosphorylase
   2-Methyl-4-amino-5-hydroxymethylpyrimidine diphosphate + 4-Methyl-5-[2-(phosphonooxy)ethyl]-1,3-thiazole-2-carboxylate + 2 H+ ⇌ CO2 + Diphosphate + Thiamin monophosphate  (cytosol)
   Genes: 316407.3.3161_5.peg

9. 4-amino-2-methyl-5-phosphomethylpyrimidine synthetase
   5-amino-1-(5-phospho-D-ribosyl)imidazole + H2O + NAD+ → 4-Amino-2-methyl-5-phosphomethylpyrimidine + 2 Formate + 3 H+ + NADH  (cytosol)

10. 4-amino-2-methyl-5-phosphomethylpyrimidine synthetase
   5-amino-1-(5-phospho-D-ribosyl)imidazole + S-Adenosyl-L-methionine → 4-Amino-2-methyl-5-phosphomethylpyrimidine + carbon monoxide + 5-Deoxyadenosine + Formate + 2 H+ + L-methionine  (cytosol)
   Genes: 316407.3.3160_16.peg

11. hydroxyethylthiazole kinase, EC 2.7.1.50
   4-Methyl-5-(2-hydroxyethyl)-thiazole + ATP → 4-Methyl-5-(2-phosphoethyl)-thiazole + ADP + H+  (cytosol)
   Genes: Y75_RS11035

12. tRNA uracil 4-sulfurtransferase
   Adenylyl-[ThiS protein] + S-sulfanylcysteine-[IscS protein] + NADPH ⇌ AMP + HS-[IscS protein] + NADP+ + Thiocarboxy-[ThiS protein]  (cytosol)
   Genes: 316407.3.409_15.peg

13. Thiazole synthase
   1-deoxy-D-xylulose 5-phosphate + Iminoglycine + Thiocarboxy-[ThiS protein] ⇌ 2-[(2R,5Z)-2-Carboxy-4-methylthiazol-5(2H)-ylidene]ethyl phosphate + 2 H2O + H+ + [ThiS protein]  (cytosol)
   Genes: 316407.3.3164.peg

14. thiazole phosphate synthesis
   ATP + L-cysteine + 1-deoxy-D-xylulose 5-phosphate + L-tyrosine → 4-Hydroxy-benzyl alcohol + 4-Methyl-5-(2-phosphoethyl)-thiazole + L-alanine + AMP + CO2 + H2O + H+ + Diphosphate  (cytosol)
   Genes: unknown gene and Y75_RS17130 and Y75_RS17125 and Y75_RS17135 and unknown genes